One subsystem of iTri101 (Robaina/cgem_galapagos), a genome-scale metabolic model of an organism or community that the file does not name: 95 reactions and 20 genes.

reaction | equation | compartment | EC | gene rule | PMID
10-methyl-3-oxo-dodecanoyl-ACP:NADP+ oxidoreductase | NADPH + H+ + 10-methyl-3-oxo-dodecanoyl-ACP ⇌ NADP+ + 10-methyl-3-hydroxy-dodecanoyl-ACP | cytosol | 1.1.1.0 | - | -
10-methyl-3-oxo-undecanoyl-ACP:NADP+ oxidoreductase | NADPH + H+ + 10-methyl-3-oxo-undecanoyl-ACP ⇌ NADP+ + 10-methyl-3-hydroxy-undecanoyl-ACP | cytosol | 1.1.1.100, 2.3.1.85, 2.3.1.86 | (Tery_3438) and (Tery_3758) | -
10-methyl-trans-dodec-2-enoyl-ACP:NAD+ oxidoreductase (A-specific) | NADH + H+ + 10-methyl-trans-dodec-2-enoyl-ACP → NAD+ + 10-methyl-dodecanoyl-ACP | cytosol | 1.3.1.0 | - | -
10-methyl-trans-undec-2-enoyl-ACP:NAD+ oxidoreductase (A-specific) | NADH + H+ + 10-methyl-trans-undec-2-enoyl-ACP → NAD+ + 10-methyl-undecanoyl-ACP | cytosol | 1.3.1.0 | - | -
11-methyl-3-oxo-dodecanoyl-ACP:NADP+ oxidoreductase | NADPH + H+ + 11-methyl-3-oxo-dodecanoyl-ACP ⇌ NADP+ + 11-methyl-3-hydroxy-dodecanoyl-ACP | cytosol | 1.1.1.0 | - | -
11-methyl-trans-dodec-2-enoyl-ACP:NAD+ oxidoreductase (A-specific) | NADH + H+ + 11-methyl-trans-dodec-2-enoyl-ACP → NAD+ + 11-methyl-dodecanoyl-ACP | cytosol | 1.3.1.0 | - | -
12-methyl-3-oxo-tetra-decanoyl-ACP:NADP+ oxidoreductase | NADPH + H+ + 12-methyl-3-oxo-tetra-decanoyl-ACP ⇌ NADP+ + 12-methyl-3-hydroxy-tetra-decanoyl-ACP | cytosol | 1.1.1.0 | - | -
12-methyl-3-oxo-tridecanoyl-ACP:NADP+ oxidoreductase | NADPH + H+ + 12-methyl-3-oxo-tridecanoyl-ACP ⇌ NADP+ + 12-methyl-3-hydroxy-tridecanoyl-ACP | cytosol | 1.1.1.0 | - | -
12-methyl-trans-tetra-dec-2-enoyl-ACP:NAD+ oxidoreductase (A-specific) | NADH + H+ + 12-methyl-trans-tetra-dec-2-enoyl-ACP → NAD+ + 12-methyl-tetra-decanoyl-ACP | cytosol | 1.3.1.0 | - | -
12-methyl-trans-tridec-2-enoyl-ACP:NAD+ oxidoreductase (A-specific) | NADH + H+ + 12-methyl-trans-tridec-2-enoyl-ACP → NAD+ + 12-methyl-tridecanoyl-ACP | cytosol | 1.3.1.0 | - | -
13-methyl-3-oxo-tetra-decanoyl-ACP:NADP+ oxidoreductase | NADPH + H+ + 13-methyl-3-oxo-tetra-decanoyl-ACP ⇌ NADP+ + 13-methyl-3-hydroxy-tetra-decanoyl-ACP | cytosol | 1.1.1.0 | - | -
13-methyl-trans-tetra-dec-2-enoyl-ACP:NAD+ oxidoreductase (A-specific) | NADH + H+ + 13-methyl-trans-tetra-dec-2-enoyl-ACP → NAD+ + 13-methyl-tetra-decanoyl-ACP | cytosol | 1.3.1.0 | - | -
14-methyl-3-oxo-hexa-decanoyl-ACP:NADP+ oxidoreductase | NADPH + H+ + 14-methyl-3-oxo-hexa-decanoyl-ACP ⇌ NADP+ + 14-methyl-3-hydroxy-hexa-decanoyl-ACP | cytosol | 1.1.1.0 | - | -
14-methyl-3-oxo-pentadecanoyl-ACP:NADP+ oxidoreductase | NADPH + H+ + 14-methyl-3-oxo-pentadecanoyl-ACP ⇌ NADP+ + 14-methyl-3-hydroxy-pentadecanoyl-ACP | cytosol | 1.1.1.0 | - | -
14-methyl-trans-hexa-dec-2-enoyl-ACP:NAD+ oxidoreductase (A-specific) | NADH + H+ + 14-methyl-trans-hexa-dec-2-enoyl-ACP → NAD+ + 14-methyl-hexa-decanoyl-ACP | cytosol | 1.3.1.0 | - | -
14-methyl-trans-pentadec-2-enoyl-ACP:NAD+ oxidoreductase (A-specific) | NADH + H+ + 14-methyl-trans-pentadec-2-enoyl-ACP → NAD+ + 14-methyl-pentadecanoyl-ACP | cytosol | 1.3.1.0 | - | -
15-methyl-3-oxo-hexa-decanoyl-ACP:NADP+ oxidoreductase | NADPH + H+ + 15-methyl-3-oxo-hexa-decanoyl-ACP ⇌ NADP+ + 15-methyl-3-hydroxy-hexa-decanoyl-ACP | cytosol | 1.1.1.0 | - | -
15-methyl-trans-hexa-dec-2-enoyl-ACP:NAD+ oxidoreductase (A-specific) | NADH + H+ + 15-methyl-trans-hexa-dec-2-enoyl-ACP → NAD+ + 15-methyl-hexa-decanoyl-ACP | cytosol | 1.3.1.0 | - | -
3-Hydroxyoctodecanoyl-ACP:NADP+ oxidoreductase | NADPH + H+ + 3-Oxooctodecanoyl-ACP ⇌ NADP+ + 3-Hydroxyoctodecanoyl-ACP | cytosol | 1.1.1.0 | - | -
4-methyl-3-oxo-hexanoyl-ACP:NADP+ oxidoreductase | NADPH + H+ + 4-methyl-3-oxo-hexanoyl-ACP ⇌ NADP+ + 4-methyl-3-hydroxy-hexanoyl-ACP | cytosol | 1.1.1.0 | - | -
4-methyl-3-oxo-pentanoyl-ACP:NADP+ oxidoreductase | NADPH + H+ + 4-methyl-3-oxo-pentanoyl-ACP ⇌ NADP+ + 4-methyl-3-hydroxy-pentanoyl-ACP | cytosol | 1.1.1.0 | - | -
4-methyl-trans-hex-2-enoyl-ACP:NAD+ oxidoreductase (A-specific) | NADH + H+ + 4-methyl-trans-hex-2-enoyl-ACP → NAD+ + 4-methyl-hexanoyl-ACP | cytosol | 1.3.1.0 | - | -
4-methyl-trans-pent-2-enoyl-ACP:NAD+ oxidoreductase (A-specific) | NADH + H+ + 4-methyl-trans-pent-2-enoyl-ACP → NAD+ + 4-methyl-pentanoyl-ACP | cytosol | 1.3.1.0 | - | -
5-methyl-3-oxo-hexanoyl-ACP:NADP+ oxidoreductase | NADPH + H+ + 5-methyl-3-oxo-hexanoyl-ACP ⇌ NADP+ + 5-methyl-3-hydroxy-hexanoyl-ACP | cytosol | 1.1.1.0 | - | -
5-methyl-trans-hex-2-enoyl-ACP:NAD+ oxidoreductase (A-specific) | NADH + H+ + 5-methyl-trans-hex-2-enoyl-ACP → NAD+ + 5-methyl-hexanoyl-ACP | cytosol | 1.3.1.0 | - | -
6-methyl-trans-oct-2-enoyl-ACP:NAD+ oxidoreductase (A-specific) | NADH + H+ + 6-methyl-trans-oct-2-enoyl-ACP → NAD+ + 6-methyl-octanoyl-ACP | cytosol | 1.3.1.0 | - | -
6-methyl-3-oxo-heptanoyl-ACP:NADP+ oxidoreductase | NADPH + H+ + 6-methyl-3-oxo-heptanoyl-ACP ⇌ NADP+ + 6-methyl-3-hydroxy-heptanoyl-ACP | cytosol | 1.1.1.0 | - | -
6-methyl-3-oxo-octanoyl-ACP:NADP+ oxidoreductase | NADPH + H+ + 6-methyl-3-oxo-octanoyl-ACP ⇌ NADP+ + 6-methyl-3-hydroxy-octanoyl-ACP | cytosol | 1.1.1.0 | - | -
6-methyl-trans-hept-2-enoyl-ACP:NAD+ oxidoreductase (A-specific) | NADH + H+ + 6-methyl-trans-hept-2-enoyl-ACP → NAD+ + 6-methyl-heptanoyl-ACP | cytosol | 1.3.1.0 | - | -
7-methyl-3-oxo-octanoyl-ACP:NADP+ oxidoreductase | NADPH + H+ + 7-methyl-3-oxo-octanoyl-ACP ⇌ NADP+ + 7-methyl-3-hydroxy-octanoyl-ACP | cytosol | 1.1.1.0 | - | -
7-methyl-trans-oct-2-enoyl-ACP:NAD+ oxidoreductase (A-specific) | NADH + H+ + 7-methyl-trans-oct-2-enoyl-ACP → NAD+ + 7-methyl-octanoyl-ACP | cytosol | 1.3.1.0 | - | -
8-methyl-3-oxo-decanoyl-ACP:NADP+ oxidoreductase | NADPH + H+ + 8-methyl-3-oxo-decanoyl-ACP ⇌ NADP+ + 8-methyl-3-hydroxy-decanoyl-ACP | cytosol | 1.1.1.0 | - | -
8-methyl-3-oxo-nonanoyl-ACP:NADP+ oxidoreductase | NADPH + H+ + 8-methyl-3-oxo-nonanoyl-ACP ⇌ NADP+ + 8-methyl-3-hydroxy-nonanoyl-ACP | cytosol | 1.1.1.0 | - | -
8-methyl-trans-dec-2-enoyl-ACP:NAD+ oxidoreductase (A-specific) | NADH + H+ + 8-methyl-trans-dec-2-enoyl-ACP → NAD+ + 8-methyl-decanoyl-ACP | cytosol | 1.3.1.0 | - | -
8-methyl-trans-non-2-enoyl-ACP:NAD+ oxidoreductase (A-specific) | NADH + H+ + 8-methyl-trans-non-2-enoyl-ACP → NAD+ + 8-methyl-nonanoyl-ACP | cytosol | 1.3.1.0 | - | -
9-methyl-3-oxo-decanoyl-ACP:NADP+ oxidoreductase | NADPH + H+ + 9-methyl-3-oxo-decanoyl-ACP ⇌ NADP+ + 9-methyl-3-hydroxy-decanoyl-ACP | cytosol | 1.1.1.0 | - | -
9-methyl-trans-dec-2-enoyl-ACP:NAD+ oxidoreductase (A-specific) | NADH + H+ + 9-methyl-trans-dec-2-enoyl-ACP → NAD+ + 9-methyl-decanoyl-ACP | cytosol | 1.3.1.0 | - | -
serine O-acetyltransferase | AcCoA + L-Serine ⇌ Coenzyme_A + O-Acetyl-L-serine | cytosol | 2.3.1.30 | Tery_3017 or Tery_4132 | -
6-Carboxyhexanoyl-CoA:L-alanine C-carboxyhexanoyltransferase | H+ + L-Alanine + Pimeloyl-CoA ⇌ Coenzyme_A + CO2 + 8-Amino-7-oxononanoate | cytosol | 2.3.1.47 | (Tery_0352) and (Tery_1973) | -
Acetyl-CoA:D-glucosamine-1-phosphate N-acetyltransferase | AcCoA + D-Glucosamine1-phosphate ⇌ Coenzyme_A + H+ + N-Acetyl-D-glucosamine1-phosphate | cytosol | 2.3.1.157 | Tery_0560 | -
hexadecanoyl-ACP:[acyl-carrier-protein] transferase | Coenzyme_A + hexadecanoyl-acp ⇌ ACP + Palmitoyl-CoA | cytosol | 2.3.1.15 | Tery_1816 | -
acetyl-CoA:[acyl-carrier-protein] S-acetyltransferase | AcCoA + ACP → Coenzyme_A + Acetyl-ACP | cytosol | 2.3.1.41, 2.3.1.179, 2.3.1.41, 2.3.1.180 | (Tery_0451) and (Tery_1817) | -
Acyl-[acyl-carrier-protein]:malonyl-[acyl-carrier-protein] | H+ + Malonyl-acyl-carrierprotein + Acetyl-ACP → CO2 + ACP + Acetoacetyl-ACP | cytosol | 2.3.1.41, 2.3.1.179, 2.3.1.41, 2.3.1.180 | (Tery_0451) and (Tery_1817) | -
(3R)-3-Hydroxybutanoyl-[acyl-carrier protein]:NADP+ oxidoreductase | NADPH + H+ + Acetoacetyl-ACP → NADP+ + R-3-Hydroxybutanoyl-acyl-carrier_protein | cytosol | 2.3.1.41, 2.3.1.179, 2.3.1.41, 2.3.1.180 | (Tery_0451) and (Tery_1817) | -
(3R)-3-Hydroxybutanoyl-[acyl-carrier-protein] hydro-lyase | R-3-Hydroxybutanoyl-acyl-carrier_protein → H2O + But-2-enoyl-acyl-carrier_protein | cytosol | 4.2.1.58 | - | -
Butyryl-[acyl-carrier protein]:malonyl-CoA | NADPH + H+ + But-2-enoyl-acyl-carrier_protein → NADP+ + Butyryl-ACP | cytosol | 1.3.1.9 | Tery_2024 | -
butyryl-[acyl-carrier protein]:malonyl-[acyl-carrier-protein] | H+ + Malonyl-acyl-carrierprotein + Butyryl-ACP → CO2 + ACP + 3-Oxohexanoyl-acp | cytosol | 2.3.1.41, 2.3.1.179, 2.3.1.41, 2.3.1.180 | (Tery_0451) and (Tery_1817) | -
(3R)-3-Hydroxyhexanoyl-[acyl-carrier-protein]:NADP+ oxidoreductase | NADPH + H+ + 3-Oxohexanoyl-acp → NADP+ + D-3-Hydroxyhexanoyl-acp | cytosol | 2.3.1.41, 2.3.1.179, 2.3.1.41, 2.3.1.180 | (Tery_0451) and (Tery_1817) | -
(3R)-3-Hydroxybutanoyl-[acyl-carrier-protein] hydro-lyase | D-3-Hydroxyhexanoyl-acp ⇌ H2O + 2E-Hexenoyl-acp | cytosol | 2.3.1.41, 2.3.1.179, 2.3.1.41, 2.3.1.180 | (Tery_0451) and (Tery_1817) | -
Hexanoyl-[acyl-carrier protein]:malonyl-CoA | NADH + H+ + 2E-Hexenoyl-acp → NAD+ + Hexanoyl-ACP | cytosol | 1.3.1.9 | Tery_2024 | -
hexanoyl-[acyl-carrier protein]:malonyl-[acyl-carrier-protein] | H+ + Malonyl-acyl-carrierprotein + Hexanoyl-ACP → CO2 + ACP + 3-oxooctanoyl-acp | cytosol | 2.3.1.41, 2.3.1.179, 2.3.1.41, 2.3.1.180 | (Tery_0451) and (Tery_1817) | -
(3R)-3-Hydroxyoctanoyl-[acyl-carrier-protein]:NADP+ oxidoreductase | NADPH + H+ + 3-oxooctanoyl-acp → NADP+ + R-3-Hydroxyoctanoyl-acyl-carrier_protein | cytosol | 1.1.1.100, 2.3.1.85, 2.3.1.86 | - | -
(3R)-3-Hydroxybutanoyl-[acyl-carrier-protein] hydro-lyase | R-3-Hydroxyoctanoyl-acyl-carrier_protein → H2O + 2E-Octenoyl-acp | cytosol | 2.3.1.41, 2.3.1.179, 2.3.1.41, 2.3.1.180 | (Tery_0451) and (Tery_1817) | -
Octanoyl-[acyl-carrier protein]:malonyl-CoA | NADH + H+ + 2E-Octenoyl-acp → NAD+ + Octanoyl-ACP | cytosol | 1.3.1.9 | Tery_2024 | -
Octanoyl-[acyl-carrier protein]:malonyl-[acyl-carrier-protein] | H+ + Malonyl-acyl-carrierprotein + Octanoyl-ACP → CO2 + ACP + 3-oxodecanoyl-acp | cytosol | 2.3.1.41, 2.3.1.179, 2.3.1.41, 2.3.1.180 | (Tery_0451) and (Tery_1817) | -
(3R)-3-Hydroxydecanoyl-[acyl-carrier-protein]:NADP+ oxidoreductase | NADPH + H+ + 3-oxodecanoyl-acp → NADP+ + R-3-Hydroxydecanoyl-acyl-carrier_protein | cytosol | 1.1.1.100, 2.3.1.85, 2.3.1.86 | - | -
(3R)-3-Hydroxybutanoyl-[acyl-carrier-protein] hydro-lyase | R-3-Hydroxydecanoyl-acyl-carrier_protein → H2O + 2E-Decenoyl-acp | cytosol | 2.3.1.41, 2.3.1.179, 2.3.1.41, 2.3.1.180 | (Tery_0451) and (Tery_1817) | -
Decanoyl-[acyl-carrier protein]:malonyl-CoA | NADH + H+ + 2E-Decenoyl-acp → NAD+ + Decanoyl-ACP | cytosol | 1.3.1.9 | Tery_2024 | -
Decanoyl-[acyl-carrier protein]:malonyl-[acyl-carrier-protein] | H+ + Malonyl-acyl-carrierprotein + Decanoyl-ACP → CO2 + ACP + 3-oxododecanoyl-acp | cytosol | 2.3.1.41, 2.3.1.179, 2.3.1.41, 2.3.1.180 | (Tery_0451) and (Tery_1817) | -
(3R)-3-Hydroxydodecanoyl-[acyl-carrier-protein]:NADP+ oxidoreductase | NADPH + H+ + 3-oxododecanoyl-acp → NADP+ + D-3-Hydroxydodecanoyl-acp | cytosol | 1.1.1.100, 2.3.1.85, 2.3.1.86 | - | -
(3R)-3-Hydroxybutanoyl-[acyl-carrier-protein] hydro-lyase | D-3-Hydroxydodecanoyl-acp → H2O + 2E-Dodecenoyl-acp | cytosol | 2.3.1.85, 2.3.1.86, 4.2.1.58, 4.2.1.60, 4.2.1.61 | - | -
beta-ketoacyl synthase | H+ + 2E-Dodecenoyl-acp + Malonyl-acyl-carrierprotein → CO2 + 3-oxo-cis-delta7-tetradecenoyl-ACP + ACP | cytosol | 2.3.1.41, 2.3.1.179, 2.3.1.41, 2.3.1.180 | (Tery_0451) and (Tery_1817) | -
beta-ketoacyl synthase | NADPH + H+ + 3-oxo-cis-delta7-tetradecenoyl-ACP → NADP+ + (3R)-3-hydroxy-cis-delta7-tetradecenoyl-ACP | cytosol | 1.1.1.100 | Tery_3758 | -
(3R)-3-hydroxy-cis-delta7-tetradecenoyl: hydro-lyase | (3R)-3-hydroxy-cis-delta7-tetradecenoyl-ACP → H2O + trans-delta3-cis-delta7-tetradecenoyl-ACP | cytosol | 4.2.1.59 | Tery_3319 | -
cis-delta7-tetradecenoyl: enoyl-acp reductase | NADH + H+ + trans-delta3-cis-delta7-tetradecenoyl-ACP → NAD+ + Tetradecenoyl-ACP | cytosol | 1.3.1.9 | Tery_2024 | -
3-oxo-cis-delta9-hexadecanoyl: beta-ketoacyl synthase | H+ + Malonyl-acyl-carrierprotein + Tetradecenoyl-ACP → CO2 + 3-oxo-cis-delta9-hexadecenoyl-ACP + ACP | cytosol | 2.3.1.41, 2.3.1.179, 2.3.1.41, 2.3.1.180 | (Tery_0451) and (Tery_1817) | -
(3R)-3-hydroxy-cis-delta9-hexadecenoyl: 3-ketoacyl-ACP reductase, 3-oxoacyl-ACP reductase | NADPH + H+ + 3-oxo-cis-delta9-hexadecenoyl-ACP → NADP+ + (3R)-3-hydroxy-cis-delta9-hexadecenoyl-ACP | cytosol | 1.1.1.100 | Tery_3758 | -
trans-delta3-cis-delta9-hexadecenoyl: enoyl-acp reductase | (3R)-3-hydroxy-cis-delta9-hexadecenoyl-ACP → H2O + trans-delta3-cis-delta9-hexadecenoyl-ACP | cytosol | 4.2.1.59 | Tery_3319 | -
palmitoleoyl-acp: enoyl-acp reductase | NADH + H+ + trans-delta3-cis-delta9-hexadecenoyl-ACP → NAD+ + Hexadecenoyl-ACP | cytosol | 1.3.1.9 | Tery_2024 | -
3-oxo-cis-vacc-11-enoyl | H+ + Malonyl-acyl-carrierprotein + Hexadecenoyl-ACP → CO2 + 3-oxo-cis-vacc-11-enoyl-ACP + ACP | cytosol | 2.3.1.41, 2.3.1.179, 2.3.1.41, 2.3.1.180 | (Tery_0451) and (Tery_1817) | -
(R)-3-hydroxy-cis-vacc-11-enoyl: 3-ketoacyl-ACP reductase, 3-oxoacyl-ACP reductase | NADPH + H+ + 3-oxo-cis-vacc-11-enoyl-ACP → NADP+ + (R)-3-hydroxy-cis-vacc-11-enoyl-ACP | cytosol | 1.1.1.100 | Tery_3758 | -
(2-trans-11-cis)-vaccen-2-enoyl-acp: hydro-lyase | (R)-3-hydroxy-cis-vacc-11-enoyl-ACP → H2O + (2-trans-11-cis)-vaccen-2-enoyl-ACP | cytosol | 4.2.1.59 | Tery_3319 | -
vaccenoyl-acp: enoyl-acp reductase | NADH + H+ + (2-trans-11-cis)-vaccen-2-enoyl-ACP → NAD+ + cis-vaccenoyl-acp | cytosol | 1.3.1.9 | Tery_2024 | -
cis-vaccenate: oleoyl-[acyl-carrier-protein] hydrolase | H2O + cis-vaccenoyl-acp → Vaccenate + ACP | cytosol | 3.1.2.14 | - | -
stearyl-ACP:[acyl-carrier-protein] transferase | Coenzyme_A + Octodecanoyl-ACP ⇌ ACP + strcoa | cytosol | 2.3.1.3 | - | -
palmitoleate: oleoyl-acp | H2O + Hexadecenoyl-ACP → H+ + Palmitoleate + ACP | cytosol | 3.1.2.14 | - | -
Dodecanoyl-[acyl-carrier protein]:malonyl-CoA | NADH + H+ + 2E-Dodecenoyl-acp → NAD+ + Dodecanoyl-ACP | cytosol | 1.3.1.9 | Tery_2024 | -
dodecanoyl-[acyl-carrier-protein]:malonyl-[acyl-carrier-protein] | H+ + Dodecanoyl-ACP + Malonyl-acyl-carrierprotein → CO2 + 3-oxotetradecanoyl-acp + ACP | cytosol | 2.3.1.41, 2.3.1.179, 2.3.1.41, 2.3.1.180 | (Tery_0451) and (Tery_1817) | -
(3R)-3-Hydroxytetradecanoyl-[acyl-carrier-protein]:NADP+ | NADPH + H+ + 3-oxotetradecanoyl-acp → NADP+ + HMA | cytosol | 1.1.1.100, 2.3.1.85, 2.3.1.86 | - | -
(3R)-3-Hydroxypalmitoyl-[acyl-carrier-protein] hydro-lyase | HMA ⇌ H2O + 2E-Tetradecenoyl-acp | cytosol | 2.3.1.41, 2.3.1.179, 2.3.1.41, 2.3.1.180 | (Tery_0451) and (Tery_1817) | -
Tetradecanoyl-[acyl-carrier protein]:malonyl-CoA | NADH + H+ + 2E-Tetradecenoyl-acp → NAD+ + Myristoyl-ACP | cytosol | 1.3.1.9 | Tery_2024 | -
Tetradecanoyl-[acyl-carrier protein]:malonyl-[acyl-carrier-protein] | H+ + Malonyl-acyl-carrierprotein + Myristoyl-ACP → CO2 + ACP + 3-oxohexadecanoyl-acp | cytosol | 2.3.1.41, 2.3.1.179, 2.3.1.41, 2.3.1.180 | (Tery_0451) and (Tery_1817) | -
(3R)-3-Hydroxypalmitoyl-[acyl-carrier-protein]:NADP+ oxidoreductase | NADPH + H+ + 3-oxohexadecanoyl-acp → NADP+ + R-3-hydroxypalmitoyl-acyl-carrierprotein | cytosol | 1.1.1.100, 2.3.1.85, 2.3.1.86 | - | -
(3R)-3-Hydroxypalmitoyl-[acyl-carrier-protein] hydro-lyase | R-3-hydroxypalmitoyl-acyl-carrierprotein → H2O + 2E-Hexadecenoyl-acp | cytosol | 2.3.1.85, 2.3.1.86, 4.2.1.61 | - | -
Hexadecanoyl-[acyl-carrier protein]:malonyl-CoA | NADH + H+ + 2E-Hexadecenoyl-acp → NAD+ + hexadecanoyl-acp | cytosol | 1.3.1.9 | Tery_2024 | -
Palmitoyl ACP desaturase | NADPH + H+ + Diatomic oxygen + hexadecanoyl-acp → NADP+ + 2 H2O + 2E-Hexadecenoyl-acp | cytosol | 1.14.19.1 | Tery_1437 | -
cis-palmitate: oleoyl-[acyl-carrier-protein] | H2O + hexadecanoyl-acp → H+ + Palmitate + ACP | cytosol | 3.1.2.14 | - | -
Aldehyde dehydrogenase: octanoate | NAD+ + H2O + octanal → NADH + 2 H+ + octanoate | cytosol | 1.2.1.3 | Tery_2652 or Tery_1926 | -
N2-Acetyl-L-ornithine:L-glutamate N-acetyltransferase | L-Glutamate + N-Acetylornithine ⇌ Ornithine + N-Acetyl-L-glutamate | cytosol | - | - | -
trans-Octodec-2-enoyl-ACP:NAD+ oxidoreductase (A-specific) | NADH + H+ + trans-Octodec-2-enoyl-ACP → NAD+ + Octodecanoyl-ACP | cytosol | 1.3.1.0 | - | -
Stearoyl ACP desaturase | NADPH + H+ + Diatomic oxygen + Octodecanoyl-ACP → NADP+ + 2 H2O + octadecenoyl_acp | cytosol | 1.14.19.1 | Tery_1437 | -
Omega 6 Fatty Acid Desaturase | NADPH + H+ + Diatomic oxygen + octadecenoyl_acp → NADP+ + 2 H2O + Octadecynoyl_ACP | cytosol | 1.14.19.- | Tery_0142 | -
Omega 3 Fatty Acid Desaturase | NADPH + H+ + Diatomic oxygen + Octadecynoyl_ACP → NADP+ + 2 H2O + Linoleoyl_acp | cytosol | 1.14.19.33 | Tery_4432 | -
cis-stearate: oleoyl-[acyl-carrier-protein] | H2O + Octodecanoyl-ACP → H+ + Stearate + ACP | cytosol | 3.1.2.14 | - | -
Acetyl-CoA:carbon-dioxide ligase (ADP-forming) | AcCoA + ATP + Bicarbonate → ADP + H+ + Inorganic Phosphate + Malonyl-CoA | cytosol | 6.4.1.2 | (Tery_0968) and (Tery_2684 or Tery_3707) | -

Genes: Tery_3438, Tery_3758, Tery_3319, Tery_0451, Tery_1817, Tery_3017, Tery_4132, Tery_2652, Tery_1926, Tery_0352, Tery_1973, Tery_4432, Tery_0142, Tery_1437, Tery_2024, Tery_0560, Tery_1816, Tery_0968, Tery_2684, Tery_3707

Subsystem: Fatty Acid Metabolism